One subsystem of Gut microbiome atlas model msp_0330, a genome-scale metabolic model of Firmicutes bacterium CAG:534 (metagenomic species pangenome msp_0330): 39 reactions.
The model file names no subsystems; reactions are grouped by the subsystem or pathway that their identifiers have in BiGG, VMH, KEGG or MetaCyc, so a group may be only a fragment of its pathway.

- 2 5-Aminolevulinate -> 2 H2O + H+ + Porphobilinogen in the cytosol. 5-Aminolevulinate hydro-lyase(adding 5-aminolevulinate and (EC 4.2.1.24), no gene assigned.
- H2O + 4 Porphobilinogen -> 4 NH3 + Hydroxymethylbilane in the cytosol. Porphobilinogen ammonia-lyase (polymerizing) (EC 2.5.1.61, 4.3.1.8), no gene assigned.
- Hydroxymethylbilane <-> H2O + UroporphyrinogenIII in the cytosol. Hydroxymethylbilane hydro-lyase(cyclizing) (EC 4.2.1.75), no gene assigned.
- 2 S-Adenosyl-L-methionine + UroporphyrinogenIII <-> 2 S-Adenosyl-homocysteine + 2 H+ + Precorrin 2 in the cytosol. S-Adenosyl-L-methionine:uroporphyrin-III C-methyltransferase (EC 2.1.1.107), no gene assigned.
- 2 S-Adenosyl-L-methionine + Precorrin 6B <-> CO2 + 2 S-Adenosyl-homocysteine + 2 H+ + Precorrin 8 in the cytosol. S-Adenosyl-L-methionine:1-precorrin-6Y C5,15-methyltransferase (EC 2.1.1.132), no gene assigned.
- S-Adenosyl-L-methionine + Precorrin 3B <-> S-Adenosyl-homocysteine + 2 H+ + Precorrin 4 in the cytosol. S-Adenosyl-L-methionine:precorrin-3B C17-methyltransferase (EC 2.1.1.131), no gene assigned.
- S-Adenosyl-L-methionine + Precorrin 4 <-> S-Adenosyl-homocysteine + H+ + Precorrin 5 in the cytosol. S-adenosyl-L-methionine:precorrin-4 C11 methyltransferase (EC 2.1.1.133), no gene assigned.
- S-Adenosyl-L-methionine + Cobalt-precorrin 3 <-> S-Adenosyl-homocysteine + H+ + Cobalt-precorrin 4 in the cytosol. precorrin-3B C17-methyltransferase (EC 2.1.1.131), no gene assigned.
- S-Adenosyl-L-methionine + Cobalt-precorrin 4 <-> S-Adenosyl-homocysteine + Cobalt-precorrin 5 in the cytosol. cobalt-precorrin-4 methyltransferase (EC 2.1.1.133), no gene assigned.
- S-Adenosyl-homocysteine + H+ + Cobalt-precorrin 6 -> S-Adenosyl-L-methionine + Cobalt-precorrin 5B in the cytosol. rxn07587 (EC 2.1.1.195), no gene assigned.
- 2 S-Adenosyl-L-methionine + CoproporphyrinogenIII <-> 2 CO2 + 2 L-Methionine + ProtoporphyrinogenIX + 2 5'-Deoxyadenosine in the cytosol. coproporphyrinogen-III:S-adenosyl-L-methionine (EC 1.3.99.22), no gene assigned.
- H+ + Acetaldehyde + Cobalt-precorrin 5B -> H2O + Cobalt-precorrin 5 in the cytosol. rxn07586 (EC 3.7.1.12), no gene assigned.
- H+ + Precorrin 8 <-> Hydrogenobyrinate in the cytosol. Precorrin 8X 11,12-methylmutase (EC 5.4.1.2), no gene assigned.
- 2 H2O + 2 ATP + 2 L-Glutamine + Hydrogenobyrinate <-> 2 ADP + 2 Phosphate + 2 L-Glutamate + 2 H+ + Hydrogenobyrinate diamide in the cytosol. rxn06887 (EC 6.3.5.9), no gene assigned.
- 4 H2O + 4 ATP + 4 L-Glutamine + Adenosyl cobyrinate diamide <-> 4 ADP + 4 Phosphate + 4 L-Glutamate + 4 H+ + Adenosylcobyric acid in the cytosol. adenosylcobyric acid synthase (glutamine-hydrolysing) (EC 6.3.5.10), no gene assigned.
- ATP + L-Glutamate + H+ + tRNA-Glu -> PPi + AMP + L-Glutamyl-tRNA-Glu in the cytosol. L-Glutamate:tRNA(Glu) ligase (AMP-forming) (EC 6.1.1.17, 6.1.1.24), no gene assigned.
- NADPH + H+ + L-Glutamyl-tRNA-Glu <-> NADP + L-Glutamate1-semialdehyde + tRNA-Glu in the cytosol. L-glutamate-semialdehyde: NADP+ (EC 1.2.1.70), no gene assigned.
- 5-Aminolevulinate <-> L-Glutamate1-semialdehyde in the cytosol. (S)-4-Amino-5-oxopentanoate 4,5-aminomutase (EC 5.4.3.8), no gene assigned.
- 2 H2O + 2 ATP + 2 L-Glutamine + Cobyrinate <-> 2 ADP + 2 Phosphate + 2 L-Glutamate + 2 H+ + Cob(II)yrinate diamide in the cytosol. rxn06979 (EC 6.3.1.-), no gene assigned.
- ATP + (R)-1-Aminopropan-2-yl phosphate + Adenosylcobyric acid <-> ADP + Phosphate + 2 H+ + Adenosyl cobinamide phosphate in the cytosol. adenosylcobyric acid:(R)-1-aminopropan-2-yl phosphate ligase (EC 6.3.1.10), no gene assigned.
- ADP + H+ + Adenosyl cobinamide phosphate -> ATP + Adenosyl cobinamide in the cytosol. Adenosyl cobinamide kinase (EC 2.7.1.156), no gene assigned.
- Triphosphate + Adenosyl cobinamide -> ATP + Cobinamide in the cytosol. ATP:cobinamide Cobeta-adenosyltransferase (EC 2.5.1.17), no gene assigned.
- ADP + Phosphate + H+ + Adenosyl cobinamide -> ATP + 1-Aminopropan-2-ol + Adenosylcobyric acid in the cytosol. adenosylcobyric acid:(R)-1-aminopropan-2-ol ligase (ADP-forming) (EC 6.3.1.10), no gene assigned.
- GTP + H+ + Adenosyl cobinamide phosphate <-> PPi + Adenosylcobinamide-GDP in the cytosol. Adenosyl cobinamide phosphate guanyltransferase (EC 2.7.7.62), no gene assigned.
- alpha-Ribazole + Adenosylcobinamide-GDP <-> GMP + Calomide in the cytosol. Adenosylcobalamin 5'-phosphate synthase (EC 2.7.8.26), no gene assigned.
- ATP + Cbl <-> Calomide + Triphosphate in the cytosol. cob(I)alamin adenosyltransferase (EC 2.5.1.17), no gene assigned.
- Triphosphate + Adenosyl cobyrinate diamide -> ATP + Cob(I)yrinate diamide in the cytosol. ATP:cob(I)yrinic acid-a,c-diamide Cobeta-adenosyltransferase (EC 2.5.1.17), no gene assigned.
- GDP + H+ + Adenosyl cobinamide phosphate -> GTP + Adenosyl cobinamide in the cytosol. rxn04413 (EC 2.7.1.156), no gene assigned.
- 2 H+ + Siroheme -> Sirohydrochlorin + Fe2+ in the cytosol. S-Adenosyl-L-methionine:uroporphyrin-III C-methyltransferase (EC 4.99.1.4), no gene assigned.
- NADH + H+ + Sirohydrochlorin -> NAD + Precorrin 2 in the cytosol. S-Adenosyl-L-methionine:uroporphyrin-III C-methyltransferase (EC 1.3.1.76, 2.1.1.107), no gene assigned.
- Protoporphyrin + Fe2+ -> Heme + 2 H+ in the cytosol. Protoporphyrin ferro-lyase (EC 4.99.1.1), no gene assigned.
- H2O + ATP + Mg + Protoporphyrin <-> ADP + Phosphate + 3 H+ + Mg-protoporphyrin IX in the cytosol. Mg-protoporphyrin IX magnesium-lyase (EC 6.6.1.1), no gene assigned.
- Nicotinate ribonucleotide + Dimethylbenzimidazole <-> H+ + Niacin + alpha-Ribazole 5'-phosphate in the cytosol. Nicotinate-nucleotide:dimethylbenzimidazole (EC 2.4.2.21), no gene assigned.
- H2O + alpha-Ribazole 5'-phosphate -> Phosphate + H+ + alpha-Ribazole in the cytosol. alpha-ribazole 5-phosphate phosphatase (EC 3.1.3.73), no gene assigned.
- NADP + Precorrin 6B <-> NADPH + H+ + Precorrin 6A in the cytosol. precorrin-6Y:NADP+ oxidoreductase (EC 1.3.1.54), no gene assigned.
- Cobalt-precorrin 2 -> 2 H+ + Co2+ + Sirohydrochlorin in the cytosol. sirohydrochlorin cobalt-lyase (EC 4.99.1.3), no gene assigned.
- NADPH + H+ + Cobalt-precorrin 6 <-> NADP + Cobalt-precorrin 6B in the cytosol. precorrin-6A reductase (EC 1.3.1.54), no gene assigned.
- Cobalt-precorrin 8 <-> Cobyrinate in the cytosol. precorrin-8X methylmutase (EC 5.4.1.2), no gene assigned.
- H+ + L-Threonine phosphate -> CO2 + (R)-1-Aminopropan-2-yl phosphate in the cytosol. L-threonine-O-3-phosphate carboxy-lyase (EC 4.1.1.81), no gene assigned.

Subsystem: Porphyrin and chlorophyll metabolism